De Novo Triacylglycerol Biosynthesis TG(18:1(9Z)/14:0/24:1(15Z)) (SMP0154981)

Organism: Bos taurus
Category: Metabolite Pathway / Metabolic
Propagated by homology from SMP0022140

Description
A triglyceride (TG, triacylglycerol, TAG, or triacylglyceride) is an ester derived from glycerol and three fatty acids. Triglycerides are the main constituents of body fat in humans and other animals, as well as vegetable fat. They are also present in the blood to enable the bidirectional transference of adipose fat and blood glucose from the liver, and are a major component of human skin oils. (Wikipedia) De novo biosynthesis of triglycerides is also known as the phosphatidic acid pathway, and it is mainly associated with the liver and adipose tissue. All membrane-localized enzymes are coloured dark green in the image. First, dihydroxyacetone phosphate (or glycerone phosphate) from glycolysis is used by the cytosolic enzyme glycerol-3-phosphate dehydrogenase [NAD(+)] to synthesize sn-glycerol 3-phosphate. Second, the mitochondrial outer membrane enzyme glycerol-3-phosphate acyltransferase esterifies an acyl-group to the sn-1 position of sn-glycerol 3-phosphate to form 1-acyl-sn-glycerol 3-phosphate (lysophosphatidic acid or LPA). The next three steps are localized to the endoplasmic reticulum membrane. The enzyme 1-acyl-sn-glycerol-3-phosphate acyltransferase converts LPA into phosphatidic acid (1,2-diacyl-sn-glycerol 3-phosphate) by esterifying an acyl-group to the sn-2 position of the glycerol backbone. Next, magnesium-dependent phosphatidate phosphatase catalyzes the conversion of phosphatidic acid into diacylglycerol. Last, the enzyme diacylglycerol O-acyltransferase synthesizes triacylglycerol from diacylglycerol and a fatty acyl-CoA.

Proteins
Glycerol-3-phosphate dehydrogenase [NAD(+)], cytoplasmic (GPD1, Q5EA88)

Metabolites
Coenzyme A; DG(18:1(9Z)/14:0/0:0); Dihydroxyacetone phosphate; Glycerol 3-phosphate; Hydrogen Ion; LysoPA(18:1(9Z)/0:0); NAD; NADH; Nervonoyl-CoA; Oleoyl-CoA; PA(18:1(9Z)/14:0); Phosphate; Tetradecanoyl-CoA ; TG(18:1(9Z)/14:0/24:1(15Z)); Water

Reactions among these elements
1. Dihydroxyacetone phosphate + NADH => Glycerol 3-phosphate + NAD; catalysed by Glycerol-3-phosphate dehydrogenase [NAD(+)], cytoplasmic (GPD1)
2. Oleoyl-CoA + Glycerol 3-phosphate => Coenzyme A + LysoPA(18:1(9Z)/0:0); catalysed by Glycerol-3-phosphate acyltransferase (GNPAT), glycerol-3-phosphate acyltransferase
3. LysoPA(18:1(9Z)/0:0) + Tetradecanoyl-CoA  => Coenzyme A + PA(18:1(9Z)/14:0); catalysed by 1-Acyl-sn-glycerol-3-phosphate acyltransferase
4. PA(18:1(9Z)/14:0) + Water => DG(18:1(9Z)/14:0/0:0) + Phosphate; catalysed by Phosphatidate phosphatase
5. DG(18:1(9Z)/14:0/0:0) + Nervonoyl-CoA => TG(18:1(9Z)/14:0/24:1(15Z)) + Coenzyme A; catalysed by Diacylglycerol O-acyltransferase

References
PMID 16305752, PMID 16276094, PMID 11860120, PMID 19393038, PMID 11827942, PMID 12077321